One subsystem of 1262895.0 (lanl/friendlyNets), a genome-scale metabolic model of Eubacterium sp. CAG:86: 5 reactions and 8 genes.
The model file names no subsystems; reactions are grouped by the subsystem or pathway that their identifiers have in BiGG, VMH, KEGG or MetaCyc, so a group may be only a fragment of its pathway.

reaction | equation | compartment | EC | gene rule | PMID
(R)-Glycerate:NAD+ oxidoreductase | Glycerate + NAD <-> Tartronate semialdehyde + NADH + H+ | cytosol | 1.1.1.60 | CCX84629.1 | -
(R)-Glycerate:NADP+ oxidoreductase | NADP + Glycerate <-> NADPH + H+ + Tartronate semialdehyde | cytosol | 1.1.1.60 | CCX84629.1 | -
(R,R)-tartrate hydro-lyase (oxaloacetate-forming) | Tartrate -> H2O + Oxaloacetate | cytosol | 4.2.1.32 | CCX84513.1 or CCX84634.1 or CCX84633.1 or CCX84514.1 | -
4-hydroxy-2-oxoglutarate glyoxylate-lyase (pyruvate-forming) | 4-Hydroxy-2-oxoglutarate <-> Glyoxalate + Pyruvate | cytosol | 4.1.3.16, 4.1.3.42 | CCX82205.1 and CCX82205.1 | -
2-Phosphoglycolate phosphohydrolase | 2-Phosphoglycolate + H2O -> Glycolate + Phosphate | cytosol | 3.1.3.18 | CCX84568.1 or CCX84014.1 | -

Subsystem: Glyoxylate and dicarboxylate metabolism